One subsystem of 479437.5 (emmamglass/PATHGENN), a genome-scale metabolic model of Eggerthella lenta DSM 2243: 20 reactions and 2 genes.
The model file names no subsystems; reactions are grouped by the subsystem or pathway that their identifiers have in BiGG, VMH, KEGG or MetaCyc, so a group may be only a fragment of its pathway.
Identifiers like gei:GEI7407_0628 are KEGG genes, often of other species, which seem to stand in for this genome's matching genes.

1. glutathione-S-transferase, EC 2.5.1.18
   2,3-Epoxyaflatoxin B1 + GSH <-> Aflatoxin B1exo-8,9-epoxide-GSH  (cytosol)
   Genes: gei:GEI7407_0628

2. 1,1-Dichloroethylene-Epoxide:Glutathione S-(Chloroepoxyethyl)Transferase [2-(S-Glutathionyl)Acetyl-Chloride-Forming], EC 2.5.1.18
   2,2-Dichlorooxirane + GSH <-> 2-(S-Glutathionyl)acetyl chloride + Cl- + H+  (cytosol)
   Genes: gei:GEI7407_0628

3. Trichloroethene:Glutathione S-(1,2-Dichlorovinyl)Transferase, EC 2.5.1.18
   TCE + GSH <-> DCVG + H+ + Cl-  (cytosol)
   Genes: gei:GEI7407_0628

4. 2-(S-Glutathionyl)Acetyl-Chloride:Glutathione 2-(S-Glutathionyl)Acetyltransferase, EC 2.5.1.18
   GSH + 2-(S-Glutathionyl)acetyl chloride <-> 2-(S-Glutathionyl)acetyl glutathione + H+ + Cl-  (cytosol)
   Genes: gei:GEI7407_0628

5. Chloroacetyl-Chloride:Glutathione S-Chloroacetyltransferase, EC 2.5.1.18
   Chloroacetyl chloride + GSH <-> S-(2-Chloroacetyl)glutathione + H+ + Cl-  (cytosol)
   Genes: gei:GEI7407_0628

6. 1-Nitro-5-Hydroxy-6-Glutathionyl-5,6-Dihydronaphthalene Glutathione-Lyase (Epoxide-Forming), EC 2.5.1.18
   1-Nitronaphthalene-5,6-oxide + GSH <-> 1-Nitro-5-hydroxy-6-glutathionyl-5,6-dihydronaphthalene  (cytosol)
   Genes: gei:GEI7407_0628

7. 1-Nitro-7-Hydroxy-8-Glutathionyl-7,8-Dihydronaphthalene Glutathione-Lyase (Epoxide-Forming), EC 2.5.1.18
   1-Nitronaphthalene-7,8-oxide + GSH <-> 1-Nitro-7-hydroxy-8-glutathionyl-7,8-dihydronaphthalene  (cytosol)
   Genes: gei:GEI7407_0628

8. 2,3-Dihydro-2-S-Glutathionyl-3-Hydroxy Bromobenzene Glutathione-Lyase (Epoxide-Forming), EC 2.5.1.18
   Bromobenzene-2,3-oxide + GSH <-> 2,3-Dihydro-2-S-glutathionyl-3-hydroxy bromobenzene  (cytosol)
   Genes: gei:GEI7407_0628

9. 7,8-dihydro-7-hydroxy-8-S-glutathionyl-benzo[a]pyrene hydrolase, EC 2.5.1.18
   Benzo[a]pyrene-cis-7,8-dihydrodiol + GSH <-> 7,8-Dihydro-7-hydroxy-8-S-glutathionyl-benzo[a]pyrene + H2O  (cytosol)
   Genes: gei:GEI7407_0628

10. (1S)-Hydroxy-(2S)-Glutathionyl-1,2-Dihydronaphthalene Glutathione-Lyase (Epoxide-Forming), EC 2.5.1.18
   (1S,2R)-Naphthalene epoxide + GSH <-> (1S)-Hydroxy-(2S)-glutathionyl-1,2-dihydronaphthalene  (cytosol)
   Genes: gei:GEI7407_0628

11. S-(2,2-Dichloro-1-Hydroxy)Ethyl-Glutathione 2,2-Dichloroacetaldehyde-Lyase (Glutathione-Forming), EC 2.5.1.18
   2,2-Dichloroacetaldehyde + GSH <-> S-(2,2-Dichloro-1-hydroxy)ethyl glutathione  (cytosol)
   Genes: gei:GEI7407_0628

12. 4,5-Dihydro-4-Hydroxy-5-S-Glutathionyl-Benzo[A]Pyrene Glutathione-Lyase (Epoxide-Forming), EC 2.5.1.18
   Benzo[a]pyrene-4,5-oxide + GSH <-> 4,5-Dihydro-4-hydroxy-5-S-glutathionyl-benzo[a]pyrene  (cytosol)
   Genes: gei:GEI7407_0628

13. 2-Bromoacetaldehyde:Glutathione S-(Formylmethyl)Transferase, EC 2.5.1.18
   2-Bromoacetaldehyde + GSH <-> HBr + S-(Formylmethyl)glutathione + H+  (cytosol)
   Genes: gei:GEI7407_0628

14. 1,2-Dibromoethane:Glutathione Ethylenetransferase, EC 2.5.1.18
   1,2-Dibromoethane + GSH <-> Glutathione episulfonium ion + H+ + 2 HBr  (cytosol)
   Genes: gei:GEI7407_0628

15. (1R)-Glutathionyl-(2R)-Hydroxy-1,2-Dihydronaphthalene Glutathione-Lyase (Epoxide-Forming), EC 2.5.1.18
   GSH + (1S,2R)-Naphthalene epoxide <-> (1R)-Glutathionyl-(2R)-hydroxy-1,2-dihydronaphthalene  (cytosol)
   Genes: gei:GEI7407_0628

16. 3,4-Dihydro-3-Hydroxy-4-S-Glutathionyl Bromobenzene Glutathione-Lyase (Epoxide-Forming), EC 2.5.1.18
   Bromobenzene-3,4-oxide + GSH <-> 3,4-Dihydro-3-hydroxy-4-S-glutathionyl bromobenzene  (cytosol)
   Genes: gei:GEI7407_0628

17. 1-Nitro-5-Glutathionyl-6-Hydroxy-5,6-Dihydronaphthalene Glutathione-Lyase (Epoxide-Forming), EC 2.5.1.18
   GSH + 1-Nitronaphthalene-5,6-oxide <-> 1-Nitro-5-glutathionyl-6-hydroxy-5,6-dihydronaphthalene  (cytosol)
   Genes: gei:GEI7407_0628

18. (1R)-Hydroxy-(2R)-Glutathionyl-1,2-Dihydronaphthalene Glutathione-Lyase (Epoxide-Forming), EC 2.5.1.18
   (1R,2S)-Naphthalene epoxide + GSH <-> (1R)-Hydroxy-(2R)-glutathionyl-1,2-dihydronaphthalene  (cytosol)
   Genes: gei:GEI7407_0628

19. 1-Nitro-7-Glutathionyl-8-Hydroxy-7,8-Dihydronaphthalene Glutathione-Lyase (Epoxide-Forming), EC 2.5.1.18
   GSH + 1-Nitronaphthalene-7,8-oxide <-> 1-Nitro-7-glutathionyl-8-hydroxy-7,8-dihydronaphthalene  (cytosol)
   Genes: gei:GEI7407_0628

20. Trichloroethanol:NAD+ oxidoreductase, EC 1.1.1.1
   Chloral hydrate + NADH + H+ <-> Trichloroethanol + H2O + NAD  (cytosol)
   Genes: ele:Elen_2478

Subsystem: Metabolism of xenobiotics by cytochrome P450